EMBL GEMs Mycobacterium vanbaalenii PYR 1: Transport, Outer Membrane
Organism: Mycobacterium vanbaalenii PYR 1
12 reactions.
The model file names no subsystems; reactions are grouped by the subsystem or pathway that their identifiers have in BiGG, VMH, KEGG or MetaCyc, so a group may be only a fragment of its pathway.

- 4-Hydroxybenzaldehyde [extracellular space] ⇌ 4-Hydroxybenzaldehyde [periplasm]. 4-hydroxybenzaldehyde transport via diffusion (extracellular to periplasm), no gene assigned.
- Arsenate [extracellular space] ⇌ Arsenate [periplasm]. Arsenate transporter (extracellular to periplasm), no gene assigned.
- Dodecanoate (n-C12:0) [extracellular space] → Dodecanoate (n-C12:0) [periplasm]. Fatty acid (dodecanoate) transport via facilitated irreversible diffusion (extracellular to periplasm), no gene assigned.
- Hexadecanoate (n-C16:0) [extracellular space] → Hexadecanoate (n-C16:0) [periplasm]. Hexadecanoate transport via facilitated irreversible diffusion (extracellular to periplasm), no gene assigned.
- Hexadecenoate (n-C16:1) [extracellular space] → Hexadecenoate (n-C16:1) [periplasm]. Hexadecenoate transport via facilitated irreversible diffusion (extracellular to periplasm), no gene assigned.
- 4-Hydroxyphenylacetate [extracellular space] ⇌ 4-Hydroxyphenylacetate [periplasm]. 4-hydroxyphenylacetate transport via diffusion (extracellular to periplasm), no gene assigned.
- Octadecenoate (n-C18:1) [extracellular space] → Octadecenoate (n-C18:1) [periplasm]. Octadecenoate (n-C18:1) transport via facilitated irreversible diffusion (extracellular to periplasm), no gene assigned.
- Protoheme [periplasm] → Protoheme [extracellular space]. Protoheme transport irreversible out via diffusion (periplasm to extracellular), no gene assigned.
- Toluene [extracellular space] ⇌ Toluene [periplasm]. Toluene  outer membrane porin transport, no gene assigned.
- Tetradecanoate (n-C14:0) [extracellular space] → Tetradecanoate (n-C14:0) [periplasm]. Tetradecanoate transport via facilitated irreversible diffusion (extracellular to periplasm), no gene assigned.
- Tetradecenoate (n-C14:1) [extracellular space] → Tetradecenoate (n-C14:1) [periplasm]. Tetradecenoate transport via facilitated irreversible diffusion (extracellular to periplasm), no gene assigned.
- Vanillin [extracellular space] ⇌ Vanillin [periplasm]. Vanillin transport via diffusion  extracellular to periplasm, no gene assigned.